Streptomycin biosynthesis in Parabacteroides sp. 426-9 (metagenomic species pangenome msp_0155)
Subsystem of Gut microbiome atlas model msp_0155, a genome-scale metabolic model of Parabacteroides sp. 426-9 (metagenomic species pangenome msp_0155). It holds 8 reactions.
The model file names no subsystems; reactions are grouped by the subsystem or pathway that their identifiers have in BiGG, VMH, KEGG or MetaCyc, so a group may be only a fragment of its pathway.

1. ATP:D-glucose 6-phosphotransferase, EC 2.7.1.1, 2.7.1.2
   ATP + D-Glucose → ADP + D-glucose-6-phosphate  (cytosol)

2. 1D-myo-inositol-3-phosphate lyase (isomerizing), EC 5.5.1.4
   D-glucose-6-phosphate ⇌ Inositol 3-phosphate  (cytosol)

3. 1D-myo-Inositol 3-phosphate phosphahydrolase, EC 3.1.3.25
   H2O + Inositol 3-phosphate → Phosphate + H+ + L-Inositol  (cytosol)

4. myo-Inositol:NAD+ 2-oxidoreductase, EC 1.1.1.18
   NADH + H+ + 2-Inosose → NAD + L-Inositol  (cytosol)

5. dTTP:alpha-D-glucose-1-phosphate thymidylyltransferase, EC 2.7.7.24, 2.7.7.33
   Glucose-1-phosphate + TTP ⇌ PPi + dTDPglucose  (cytosol)

6. dTDPglucose 4,6-hydro-lyase, EC 4.2.1.46
   dTDPglucose → H2O + dTDP-4-oxo-6-deoxy-D-glucose  (cytosol)

7. dTDP-4-dehydro-6-deoxy-D-glucose 3,5-epimerase, EC 5.1.3.13
   dTDP-4-oxo-6-deoxy-D-glucose ⇌ dTDP-4-oxo-L-rhamnose  (cytosol)

8. dTDP-6-deoxy-L-mannose:NADP+ 4-oxidoreductase, EC 1.1.1.133
   NADPH + H+ + dTDP-4-oxo-L-rhamnose → NADP + dTDP-rhamnose  (cytosol)